Alanine, aspartate and glutamate metabolism in an organism or community that the file does not name
Subsystem of Bacteroidota (hariszaf/metabolic_toy_model), a genome-scale metabolic model of an organism or community that the file does not name. It holds 17 reactions and 26 genes.
The model file names no subsystems; reactions are grouped by the subsystem or pathway that their identifiers have in BiGG, VMH, KEGG or MetaCyc, so a group may be only a fragment of its pathway.

1. Carbon-dioxide:ammonia ligase (ADP-forming,carbamate-phosphorylating), EC 6.3.4.16, 6.3.4.16-
   H2O + 2 ATP + CO2 + NH3 => 2 ADP + Phosphate + 3 H+ + Carbamoylphosphate  (cytosol)
   Genes: ENSB:czWyvmAO7hX_T2J

2. L-Alanine:NAD+ oxidoreductase (deaminating), EC 1.4.1.1
   H2O + NAD + L-Alanine <=> NADH + NH3 + Pyruvate + H+  (cytosol)
   Genes: ENSB:6wr5BM8w4-7bqzA or ENSB:U1C9aXMciJIsv_S

3. L-Alanine:2-oxoglutarate aminotransferase, EC 2.6.1.2
   2-Oxoglutarate + L-Alanine <=> Pyruvate + L-Glutamate  (cytosol)
   Genes: ENSB:vsyCSNcDOOBC3xx

4. L-glutamine:D-fructose-6-phosphate isomerase (deaminating), EC 2.6.1.16
   L-Glutamine + D-fructose-6-phosphate <=> L-Glutamate + D-Glucosamine phosphate  (cytosol)
   Genes: ENSB:I5pHh_k7yXOFGgQ

5. L-Glutamate:NAD+ oxidoreductase (deaminating), EC 1.4.1.2, 1.4.1.3, 1.4.1.4
   H2O + NAD + L-Glutamate <=> NADH + NH3 + 2-Oxoglutarate + H+  (cytosol)
   Genes: ENSB:Kma7vXPnfjGSrlV

6. L-Glutamate:NADP+ oxidoreductase (deaminating), EC 1.4.1.3, 1.4.1.4
   H2O + NADP + L-Glutamate <=> NADPH + NH3 + 2-Oxoglutarate + H+  (cytosol)
   Genes: ENSB:ELx744nd59YKtSX or ENSB:Q5Fd74Vdj9-gFyr or ENSB:4kmiaeN2qoAPw5o

7. L-Aspartate:2-oxoglutarate aminotransferase, EC 2.6.1.1
   2-Oxoglutarate + L-Aspartate <=> L-Glutamate + Oxaloacetate  (cytosol)
   Genes: ENSB:CJp6GqjB1i_U8E- or ENSB:yTw_nF_sBCsWmnT or ENSB:cmmD_-SbAQK7meO or ENSB:CJp6GqjB1i_U8E- or ENSB:Q3j7OMIQvn5qd2b

8. L-Glutamate:ammonia ligase (ADP-forming), EC 6.3.1.2
   ATP + NH3 + L-Glutamate => ADP + Phosphate + L-Glutamine + H+  (cytosol)
   Genes: ENSB:2FPlEaD3gspov21 or ENSB:OW47xRkOdxG7fPt

9. L-aspartate:L-glutamine amido-ligase (AMP-forming), EC 6.3.5.4
   H2O + ATP + L-Aspartate + L-Glutamine => PPi + AMP + L-Glutamate + 2 H+ + L-Asparagine  (cytosol)
   Genes: ENSB:iXEQDYOftWQUfn7 or ENSB:qqt-C8hM116m6wU

10. L-Glutamate:NADP+ oxidoreductase (transaminating), EC 1.4.1.13
   NADP + 2 L-Glutamate <=> NADPH + 2-Oxoglutarate + L-Glutamine + H+  (cytosol)
   Genes: ENSB:4kmiaeN2qoAPw5o and ENSB:Q5Fd74Vdj9-gFyr

11. L-Glutamine amidohydrolase, EC 3.5.1.2, 3.5.1.38, 6.3.5.4
   H2O + L-Glutamine => NH3 + L-Glutamate  (cytosol)
   Genes: ENSB:zvemzPba35dOl6l or ENSB:jT_Y0bVKZYyWrkT

12. (S)-1-pyrroline-5-carboxylate:NADP+ oxidoreductase, EC 1.5.1.12
   2 H2O + NADP + 1-Pyrroline-5-carboxylate <=> NADPH + L-Glutamate + H+  (cytosol)
   Genes: ENSB:leIT4w-Ud7yy0M4

13. L-Asparagine amidohydrolase, EC 3.5.1.1, 3.5.1.38
   H2O + L-Asparagine => NH3 + L-Aspartate  (cytosol)
   Genes: ENSB:_JXNo_vSl-kaila

14. aspartate racemase, EC 5.1.1.13
   L-Aspartate <=> D-Aspartate  (cytosol)
   Genes: ENSB:SINV1_bQsQlbs0n or ENSB:1JwTvcov-yracKs

15. L-Citrulline:L-aspartate ligase (AMP-forming), EC 6.3.4.5
   ATP + L-Aspartate + Citrulline => PPi + AMP + 2 H+ + L-Argininosuccinate  (cytosol)
   Genes: ENSB:9nsl1clniWKMpEF

16. 2-(Nomega-L-arginino)succinate arginine-lyase (fumarate-forming), EC 4.3.2.1
   L-Argininosuccinate <=> L-Arginine + Fumarate  (cytosol)
   Genes: ENSB:Qq9umcDnRVGVoKG

17. L-Aspartate ammonia-lyase, EC 3.5.1.38, 4.3.1.1
   L-Aspartate <=> NH3 + Fumarate  (cytosol)
   Genes: ENSB:sv9H81V4OT4R3yb

Genes: ENSB:iXEQDYOftWQUfn7, ENSB:qqt-C8hM116m6wU, ENSB:vsyCSNcDOOBC3xx, ENSB:Qq9umcDnRVGVoKG, ENSB:I5pHh_k7yXOFGgQ, ENSB:Kma7vXPnfjGSrlV, ENSB:SINV1_bQsQlbs0n, ENSB:1JwTvcov-yracKs, ENSB:2FPlEaD3gspov21, ENSB:OW47xRkOdxG7fPt, ENSB:czWyvmAO7hX_T2J, ENSB:zvemzPba35dOl6l, ENSB:jT_Y0bVKZYyWrkT, ENSB:ELx744nd59YKtSX, ENSB:Q5Fd74Vdj9-gFyr, ENSB:4kmiaeN2qoAPw5o, ENSB:6wr5BM8w4-7bqzA, ENSB:U1C9aXMciJIsv_S, ENSB:CJp6GqjB1i_U8E-, ENSB:yTw_nF_sBCsWmnT, ENSB:cmmD_-SbAQK7meO, ENSB:Q3j7OMIQvn5qd2b, ENSB:9nsl1clniWKMpEF, ENSB:_JXNo_vSl-kaila, ENSB:sv9H81V4OT4R3yb, ENSB:leIT4w-Ud7yy0M4